filtered-Reactions.tbl (DriesClose/Validation-PaRMMoSaHN): Rubisco shunt
Organism: an organism or community that the file does not name
22 reactions and 7 genes.

- 2-Phospho-D-glycerate ⇌ H2O + Phosphoenolpyruvate in the cytosol. 2-phospho-D-glycerate hydro-lyase (phosphoenolpyruvate-forming) (EC 4.2.1.11), encoded by BCPNCO_03815.
- H+ + ADP + Phosphoenolpyruvate → Pyruvate + ATP in the cytosol. ATP:pyruvate 2-O-phosphotransferase (EC 2.7.1.40), encoded by BCPNCO_02830 or BCPNCO_05470.
- H+ + Phosphoenolpyruvate + GDP → Pyruvate + GTP in the cytosol. GTP:pyruvate 2-O-phosphotransferase (EC 2.7.1.40), encoded by BCPNCO_02830 or BCPNCO_05470.
- H+ + Phosphoenolpyruvate + CDP → Pyruvate + CTP in the cytosol. CTP:pyruvate 2-O-phosphotransferase (EC 2.7.1.40), encoded by BCPNCO_02830 or BCPNCO_05470.
- H+ + UDP + Phosphoenolpyruvate → Pyruvate + UTP in the cytosol. UTP:pyruvate 2-O-phosphotransferase (EC 2.7.1.40), encoded by BCPNCO_02830 or BCPNCO_05470.
- H+ + Phosphoenolpyruvate + IDP → Pyruvate + ITP in the cytosol. ITP:pyruvate 2-O-phosphotransferase (EC 2.7.1.40), encoded by BCPNCO_02830 or BCPNCO_05470.
- H+ + Phosphoenolpyruvate + dADP → Pyruvate + dATP in the cytosol. dATP:pyruvate 2-O-phosphotransferase (EC 2.7.1.40), encoded by BCPNCO_02830 or BCPNCO_05470.
- H+ + Phosphoenolpyruvate + dGDP → Pyruvate + dGTP in the cytosol. dGTP:pyruvate 2-O-phosphotransferase (EC 2.7.1.40), encoded by BCPNCO_02830 or BCPNCO_05470.
- H+ + Phosphoenolpyruvate + NDP → Pyruvate + NTP in the cytosol. NTP:pyruvate O2-phosphotransferase (EC 2.7.1.40), encoded by BCPNCO_02830 or BCPNCO_05470.
- 2-Phospho-D-glycerate ⇌ 3-Phosphoglycerate in the cytosol. 2-Phospho-D-glycerate 2,3-phosphomutase (EC 5.4.2.12), encoded by BCPNCO_03810.
- D-Ribulose5-phosphate ⇌ D-Xylulose5-phosphate in the cytosol. D-Ribulose-5-phosphate 3-epimerase (EC 5.1.3.1), encoded by BCPNCO_08930.
- D-fructose-6-phosphate + Glyceraldehyde3-phosphate ⇌ D-Xylulose5-phosphate + D-Erythrose4-phosphate in the cytosol. D-Fructose 6-phosphate:D-glyceraldehyde-3-phosphate glycolaldehyde transferase (EC 2.2.1.1), encoded by BCPNCO_04985 or BCPNCO_07055.
- Glyceraldehyde3-phosphate + Sedoheptulose7-phosphate ⇌ ribose-5-phosphate + D-Xylulose5-phosphate in the cytosol. Sedoheptulose-7-phosphate:D-glyceraldehyde-3-phosphate glycolaldehyde transferase (EC 2.2.1.1), encoded by BCPNCO_04985 or BCPNCO_07055.
- ribose-5-phosphate + Aminofructose 6-phosphate ⇌ Sedoheptulose7-phosphate + Iminoerythrose 4-phosphate in the cytosol. sedoheptulose-7-phosphate:D-glyceraldehyde-3-phosphate glycolaldehydetransferase (EC 2.2.1.1), encoded by BCPNCO_04985 or BCPNCO_07055.
- TPP + Sedoheptulose7-phosphate ⇌ ribose-5-phosphate + 2-(1,2-Dihydroxyethyl)-TPP in the cytosol. D-Sedoheptulose-7-phosphate:thiamin diphosphate glycolaldehydetransferase (EC 2.2.1.1), encoded by BCPNCO_04985 or BCPNCO_07055.
- TPP + D-Xylulose5-phosphate ⇌ Glyceraldehyde3-phosphate + 2-(1,2-Dihydroxyethyl)-TPP in the cytosol. D-xylulose-5-phosphate:thiamin diphosphate glycolaldehydetransferase (EC 2.2.1.1), encoded by BCPNCO_04985 or BCPNCO_07055.
- Glyceraldehyde3-phosphate + Sedoheptulose7-phosphate ⇌ D-Xylulose5-phosphate + alpha-D-Ribose 5-phosphate in the cytosol. Sedoheptulose-7-phosphate:D-glyceraldehyde-3-phosphate glycolaldehyde transferase (EC 2.2.1.1), encoded by BCPNCO_04985 or BCPNCO_07055.
- Glyceraldehyde3-phosphate + 6-O-phosphonato-beta-D-fructofuranose ⇌ D-Xylulose5-phosphate + D-Erythrose4-phosphate in the cytosol. beta-D-Fructose 6-phosphate:D-glyceraldehyde-3-phosphate glycolaldehyde transferase (EC 2.2.1.1), encoded by BCPNCO_04985 or BCPNCO_07055.
- Aminofructose 6-phosphate + alpha-D-Ribose 5-phosphate ⇌ Sedoheptulose7-phosphate + Iminoerythrose 4-phosphate in the cytosol. sedoheptulose-7-phosphate:D-glyceraldehyde-3-phosphate glycolaldehydetransferase (EC 2.2.1.1), encoded by BCPNCO_04985 or BCPNCO_07055.
- TPP + Sedoheptulose7-phosphate ⇌ 2-(1,2-Dihydroxyethyl)-TPP + alpha-D-Ribose 5-phosphate in the cytosol. D-Sedoheptulose-7-phosphate:thiamin diphosphate glycolaldehydetransferase (EC 2.2.1.1), encoded by BCPNCO_04985 or BCPNCO_07055.
- 3-Phospho-D-erythronate ⇌ H2O + Phosphoenol-4-deoxy-3-tetrulosonate in the cytosol. 3-Phospho-D-erythronate hydro-lyase (EC 4.2.1.11), encoded by BCPNCO_03815.
- L-ribulose-5-phosphate ⇌ L-Xylulose 5-phosphate in the cytosol. Ribulose Phosphate 3 Epimerase (EC 5.1.3.1), encoded by BCPNCO_08930.